Organism: Lautropia mirabilis ATCC 51599
Category: Metabolite Pathway / Metabolic
Propagated by homology from SMP0653510

Summary
The metabolism of 1-Acyl-sn-glycero-3-phosphoethanolamine compounds represents a tightly coordinated sequence of biosynthetic and degradative processes that connect lipid metabolism with central carbon pathways such as glycolysis. The pathway typically begins with the formation of glycerol 3-phosphate, generated through the NADPH-dependent reduction of dihydroxyacetone phosphate (DHAP) by glycerol-3-phosphate dehydrogenase, linking the lipid pathway to glycolytic intermediates. This glycerol 3-phosphate then serves as a foundational scaffold for phospholipid biosynthesis. In the first acylation step, glycerol-3-phosphate acyltransferase transfers an acyl group from a corresponding acyl-CoA (such as lauroyl-, myristoyl-, or palmitoyl-CoA) to the sn-1 position, producing a lysophosphatidic acid (LysoPA) species. A second acyl chain, typically unsaturated, is added at the sn-2 position by 1-acylglycerol-3-phosphate O-acyltransferase, forming a fully acylated phosphatidic acid (PA). This PA is then activated by CDP-diglyceride synthetase using cytidine triphosphate (CTP) to yield CDP-diacylglycerol (CDP-DG), a key intermediate in the biosynthesis of phospholipids. Through the action of phosphatidylserine synthase, L-serine is incorporated to form phosphatidylserine (PS), which is subsequently decarboxylated by phosphatidylserine decarboxylase to produce phosphatidylethanolamine (PE). This PE can then undergo N-acylation of its ethanolamine headgroup, catalyzed by phospholipase A1, which transfers an additional acyl group (often saturated) from an acyl-CoA to form 1-Acyl-sn-glycero-3-phosphoethanolamine (N-acyl-PE). At this point, the N-acyl-PE molecule may function as a membrane-associated signaling or structural lipid. However, it can also be routed back into central metabolism. Glycerophosphoryl diester phosphodiesterase hydrolyzes the compound to yield 1-acyl-sn-glycerol 3-phosphate, ethanolamine, and a proton. The liberated ethanolamine is further catabolized by ethanolamine ammonia-lyase, which converts it into acetaldehyde and ammonia. Acetaldehyde is then oxidized by acetaldehyde dehydrogenase in the presence of NAD⁺ and Coenzyme A to form acetyl-CoA, a core metabolic intermediate that feeds directly into the TCA cycle or glycolysis via the acetyl-CoA.

Pathway: 1-Acyl-sn-glycero-3-phosphoglycerol (N-C18:1) metabolism (SMP0695085)